blankName (saracardoso/Metabolic_Models): Fatty acid biosynthesis (even-chain)
Organism: Homo sapiens
30 reactions and 6 genes.

reaction | equation | compartment | EC | gene rule | PMID
MAR02152 | acetyl-[ACP] + H+ + malonyl-[ACP] -> [ACP] + acetoacetyl-[ACP] + CO2 | cytosol | 2.3.1.85, 2.3.1.179 | OXSM or FASN | 11750882, 4452359, 6137188, 7567999, 7834997, 8962082
MAR02153 | acetoacetyl-[ACP] + H+ + NADPH -> (R)-3-hydroxybutanoyl-[ACP] + NADP+ | cytosol | 2.3.1.85, 2.3.1.86, 1.1.1.100 | FASN | 11750882, 4452359, 6137188, 7567999, 7834997, 8962082
MAR02154 | (R)-3-hydroxybutanoyl-[ACP] -> but-2-enoyl-[ACP] + H2O | cytosol | 2.3.1.85, 4.2.1.59 | FASN | 6137188, 8962082
MAR02155 | but-2-enoyl-[ACP] + H+ + NADPH -> butyryl-[ACP] + NADP+ | cytosol | 2.1.3.85, 1.3.1.39 | PECR or MECR or FASN | -
MAR02156 | butyryl-[ACP] + H+ + malonyl-[ACP] -> [ACP] + 3-oxohexanoyl-[ACP] + CO2 | cytosol | 2.3.1.85, 2.3.1.41, 2.3.1.179 | OXSM or FASN | 11750882, 4452359, 6137188, 7567999, 7834997, 8962082
MAR02157 | 3-oxohexanoyl-[ACP] + H+ + NADPH -> D-3-hydroxyhexanoyl-[ACP] + NADP+ | cytosol | 2.3.1.85, 2.3.1.86, 1.1.1.100 | FASN | 11750882, 4452359, 6137188, 7567999, 7834997, 8962082
MAR02158 | D-3-hydroxyhexanoyl-[ACP] -> (2E)-hexenoyl-[ACP] + H2O | cytosol | 2.3.1.85, 4.2.1.59 | FASN | 7567999
MAR02159 | (2E)-hexenoyl-[ACP] + H+ + NADPH -> hexanoyl-[ACP] + NADP+ | cytosol | 2.3.1.85, 1.3.1.39 | FASN | 7567999
MAR02160 | H+ + hexanoyl-[ACP] + malonyl-[ACP] -> [ACP] + 3-oxooctanoyl-[ACP] + CO2 | cytosol | 2.3.1.85, 2.3.1.41, 2.3.1.179 | OXSM or FASN | 11750882, 4452359, 6137188, 7567999, 7834997, 8962082
MAR02161 | 3-oxooctanoyl-[ACP] + H+ + NADPH -> (R)-3-hydroxyoctanoyl-[ACP] + NADP+ | cytosol | 2.3.1.85, 2.3.1.86, 1.1.1.100 | FASN | 11750882, 4452359, 6137188, 7567999, 7834997, 8962082
MAR02162 | (R)-3-hydroxyoctanoyl-[ACP] -> (2E)-octenoyl-[ACP] + H2O | cytosol | 2.3.1.85, 4.2.1.59 | FASN | 7567999
MAR02163 | (2E)-octenoyl-[ACP] + H+ + NADPH -> NADP+ + octanoyl-[ACP] | cytosol | 2.3.1.85, 1.3.1.39 | FASN | 7567999
MAR02164 | H+ + malonyl-[ACP] + octanoyl-[ACP] -> [ACP] + 3-oxodecanoyl-[ACP] + CO2 | cytosol | 2.3.1.85, 2.3.1.41, 2.3.1.179 | OXSM or FASN | 11750882, 4452359, 6137188, 7567999, 7834997, 8962082
MAR02165 | 3-oxodecanoyl-[ACP] + H+ + NADPH -> (R)-3-hydroxydecanoyl-[ACP] + NADP+ | cytosol | 2.3.1.85, 2.3.1.86, 1.1.1.100 | FASN | 11750882, 4452359, 6137188, 7567999, 7834997, 8962082
MAR02166 | (R)-3-hydroxydecanoyl-[ACP] -> (2E)-decenoyl-[ACP] + H2O | cytosol | 2.3.1.85, 4.2.1.59 | FASN | 7567999
MAR02167 | (2E)-decenoyl-[ACP] + H+ + NADPH -> decanoyl-[ACP] + NADP+ | cytosol | 2.3.1.85, 1.3.1.39 | FASN | 7567999
MAR02168 | decanoyl-[ACP] + H+ + malonyl-[ACP] -> [ACP] + 3-oxododecanoyl-[ACP] + CO2 | cytosol | 2.3.1.85, 2.3.1.41, 2.3.1.179 | OXSM or FASN | 11750882, 4452359, 6137188, 7567999, 7834997, 8962082
MAR02169 | 3-oxododecanoyl-[ACP] + H+ + NADPH -> D-3-hydroxydodecanoyl-[ACP] + NADP+ | cytosol | 2.3.1.85, 2.3.1.86, 1.1.1.100 | FASN | 11750882, 4452359, 6137188, 7567999, 7834997, 8962082
MAR02170 | D-3-hydroxydodecanoyl-[ACP] -> (2E)-dodecenoyl-[ACP] + H2O | cytosol | 2.3.1.85, 4.2.1.59 | FASN | 7567999
MAR02171 | (2E)-dodecenoyl-[ACP] + H+ + NADPH -> dodecanoyl-[ACP] + NADP+ | cytosol | 2.3.1.85, 1.3.1.39 | FASN | 7567999
MAR02173 | dodecanoyl-[ACP] + H+ + malonyl-[ACP] -> [ACP] + 3-oxotetradecanoyl-[ACP] + CO2 | cytosol | 2.3.1.85, 2.3.1.41, 2.3.1.179 | OXSM or FASN | 11750882, 4452359, 6137188, 7567999, 7834997, 8962082
MAR02174 | 3-oxotetradecanoyl-[ACP] + H+ + NADPH -> HMA + NADP+ | cytosol | 2.3.1.85, 2.3.1.86, 1.1.1.100 | FASN | 11750882, 4452359, 6137188, 7567999, 7834997, 8962082
MAR02175 | HMA -> (2E)-tetradecenoyl-[ACP] + H2O | cytosol | 2.3.1.85, 4.2.1.59 | FASN | 7567999
MAR02176 | (2E)-tetradecenoyl-[ACP] + H+ + NADPH -> NADP+ + tetradecanoyl-[ACP] | cytosol | 2.3.1.85, 1.3.1.39 | FASN | 7567999
MAR02178 | H+ + malonyl-[ACP] + tetradecanoyl-[ACP] -> [ACP] + 3-oxohexadecanoyl-[ACP] + CO2 | cytosol | 2.3.1.85, 2.3.1.41, 2.3.1.179 | OXSM or FASN | 11750882, 4452359, 6137188, 7567999, 7834997, 8962082
MAR02179 | 3-oxohexadecanoyl-[ACP] + H+ + NADPH -> (R)-3-hydroxypalmitoyl-[ACP] + NADP+ | cytosol | 2.3.1.85, 2.3.1.86, 1.1.1.100 | FASN | 11750882, 4452359, 6137188, 7567999, 7834997, 8962082
MAR02180 | (R)-3-hydroxypalmitoyl-[ACP] -> (2E)-hexadecenoyl-[ACP] + H2O | cytosol | 2.3.1.85, 4.2.1.59 | FASN | 7567999
MAR02181 | (2E)-hexadecenoyl-[ACP] + H+ + NADPH -> hexadecanoyl-[ACP] + NADP+ | cytosol | 2.3.1.85, 1.3.1.39 | FASN | 7567999
MAR04156 | acetyl-CoA + ATP + HCO3- -> ADP + H+ + malonyl-CoA + Pi | cytosol | 6.4.1.2 | ACACB or ACACA | 7732023, 16854592, 18455495, 10677481, 16721829, 17126822, 235695, 24055, 6116153, 6116159, 6116163, 6138355, 7732023, 9099716
MAR04295 | acetyl-CoA + ATP + HCO3- -> ADP + H+ + malonyl-CoA + Pi | mitochondria | 6.4.1.2 | ACACB | 10677481, 16721829, 17126822, 235695, 24055, 6116153, 6116159, 6116163, 6138355, 7732023, 9099716